Respiration in Helicobacter pylori UM007
Subsystem of AGORA2 Helicobacter pylori UM007, a genome-scale metabolic model of Helicobacter pylori UM007, version 2.01. It holds 6 reactions and 6 genes.
Reactions are grouped by the subsystem they have in other AGORA2 strains.

- ADP [cytoplasm] + 4 H+ [periplasm] + phosphate [cytoplasm] -> ATP [cytoplasm] + H2O [cytoplasm] + 3 H+ [cytoplasm]. ATP synthase (four protons for one ATP), periplasmatic, no gene assigned.
- 2 Ferrocytochrome C + 2 H+ + 0.5 O2 -> 2 Ferricytochrome c + H2O in the cytoplasm. cytochrome-c oxidase (2 protons) (EC 1.9.3.1), encoded by H266_RS0104065 or H266_RS0104060 or H266_RS0104055 or H266_RS0104050.
- 4 H+ [cytoplasm] + Menaquinol 8 [cytoplasm] + 0.5 O2 [cytoplasm] -> H2O [cytoplasm] + 4 H+ [periplasm] + Menaquinone 8 [cytoplasm]. Cytochrome oxidase, proton pump (Menaquinol), periplasmatic, no gene assigned.
- 2 Fe2+ + H+ + NAD+ <-> 2 Fe3+ + NADH in the cytoplasm. Fe2 NAD oxidoreductase, encoded by H266_RS0100360.
- H+ + NADH + Riboflavin -> NAD+ + Reduced riboflavin in the cytoplasm. flavin reductase (NAD) (EC 1.5.1.36, 1.5.1.41), encoded by H266_RS0107545.
- 4.5 H+ [cytoplasm] + NADH [cytoplasm] + Ubiquinone-8 [cytoplasm] -> 3.5 H+ [periplasm] + NAD+ [cytoplasm] + Ubiquinol-8 [cytoplasm]. NADH dehydrogenase (ubiquinone-8 & 3.5 protons), periplasmatic, no gene assigned.

Genes: H266_RS0104065, H266_RS0104060, H266_RS0104055, H266_RS0104050, H266_RS0100360, H266_RS0107545